Arachidonic acid metabolism - Streptomyces noursei NK660
KEGG pathway salu00590
Organism: Streptomyces noursei NK660 (Prokaryotes > Bacteria > Actinomycetota > Streptomyces)
Derived from the reference map by orthology, which does not show that the pathway is active here.
Class: Metabolism > Lipid metabolism

## Reactions
  Prostaglandin E2 => Prostaglandin F2alpha. Prostaglandin F2alpha + NADP+ <=> Prostaglandin E2 + NADPH + H+ (R02581, EC 1.1.1.184, 1.1.1.189). Catalysed by carbonyl reductase 1: DC74_1011.
